One subsystem of iFF708 (Sophlechim/Modelagem-in-silico-de-plataformas-microbianas-em-escala-gen-mica), a genome-scale metabolic model of Saccharomyces cerevisiae S288C: 14 reactions and 12 genes.

- 2-nonaprenyl-6-methoxyphenol_C52H80O2 + oxygen → 2-nonaprenyl-6-methoxy-1,4-benzoquinone in the mitochondrion. 2-octaprenyl-6-methoxyphenol hydroxylase (EC 1.14.13.-), no gene assigned.
- 2-nonaprenyl-6-methoxy-1,4-benzoquinone + S-adenosyl-L-methionine_C15H22N6O5S → 2-nonaprenyl-3-methyl-6-methoxy-1,4-benzoquinone + S-adenosyl-L-homocysteine_C14H20N6O5S in the mitochondrion. Ubiquinone biosynthesis methyltransferase COQ5, mitochondrial (EC 2.1.1.-), encoded by COQ5.
- 2-nonaprenyl-3-methyl-6-methoxy-1,4-benzoquinone + oxygen → 3-demethylubiquinone-9_C53H80O4 in the mitochondrion. Ubiquinone biosynthesis monooxygenase COQ6 (EC 1.14.13.-), encoded by COQ6.
- S-adenosyl-L-methionine_C15H22N6O5S + 3-demethylubiquinone-9_C53H80O4 → S-adenosyl-L-homocysteine_C14H20N6O5S + ubiquinols_C14H20O4 in the mitochondrion. Hexaprenyldihydroxybenzoate methyltransferase, mitochondrial (EC 2.1.1.114), encoded by COQ3.
- chorismate_C10H10O6 → 4-hydroxybenzoate_C7H6O3 + pyruvate_C3H4O3 in the cytosol. Anthranilate synthase component 1 (EC 4.1.3.27), encoded by TRP2.
- 4-hydroxybenzoate_C7H6O3 + all-trans-nonaprenyl diphosphate_C45H76O7P2 → 3-nonaprenyl-4-hydroxybenzoate_C52H78O3 + diphosphate_H4O7P2 in the cytosol. Geranylgeranyl transferase type-2 subunit beta (EC 2.5.1.60), encoded by BET2.
- 3-nonaprenyl-4-hydroxybenzoate_C52H78O3 → 2-nonaprenylphenol + CO2_CO2 in the cytosol. Phenylacrylic acid decarboxylase (EC 4.1.1.-), encoded by PAD1.
- 2-nonaprenylphenol + oxygen → 2-nonaprenyl-6-hydroxyphenol in the cytosol. 2-octaprenylphenol hydroxylase (EC 1.13.14.-), no gene assigned.
- 4-hydroxybenzoate_C7H6O3 + all-trans-nonaprenyl diphosphate_C45H76O7P2 → 3-nonaprenyl-4-hydroxybenzoate_C52H78O3 + diphosphate_H4O7P2 in the cytosol. Protoheme IX farnesyltransferase, mitochondrial (EC 2.5.1.-), encoded by COX10.
- 4-hydroxybenzoate_C7H6O3 + all-trans-nonaprenyl diphosphate_C45H76O7P2 → 3-nonaprenyl-4-hydroxybenzoate_C52H78O3 + diphosphate_H4O7P2 in the cytosol. Para-hydroxybenzoate--polyprenyltransferase, mitochondrial (EC 2.5.1.-), encoded by COQ2.
- 4-hydroxybenzoate_C7H6O3 + all-trans-nonaprenyl diphosphate_C45H76O7P2 → 3-nonaprenyl-4-hydroxybenzoate_C52H78O3 + diphosphate_H4O7P2 in the cytosol. Hexaprenyl pyrophosphate synthetase, mitochondrial (EC 2.5.1.-), encoded by COQ1.
- 4-hydroxybenzoate_C7H6O3 + all-trans-nonaprenyl diphosphate_C45H76O7P2 → 3-nonaprenyl-4-hydroxybenzoate_C52H78O3 + diphosphate_H4O7P2 in the cytosol. Cis-prenyltransferase (EC 2.5.1.-), encoded by SRT1.
- 4-hydroxybenzoate_C7H6O3 + all-trans-nonaprenyl diphosphate_C45H76O7P2 → 3-nonaprenyl-4-hydroxybenzoate_C52H78O3 + diphosphate_H4O7P2 in the cytosol. Dehydrodolichyl diphosphate synthetase (EC 2.5.1.-), encoded by RER2.
- 4-hydroxybenzoate_C7H6O3 + all-trans-nonaprenyl diphosphate_C45H76O7P2 → 3-nonaprenyl-4-hydroxybenzoate_C52H78O3 + diphosphate_H4O7P2 in the cytosol. Protein farnesyltransferase subunit beta (EC 2.5.1.58), encoded by RAM1.

Genes: BET2, COX10, COQ6, COQ5, COQ3, COQ2, COQ1, PAD1, SRT1, RER2, RAM1, TRP2

Subsystem: Quinone biosynthesis